Path2Models BMID000000142325: Inositol phosphate metabolism
Organism: Listeria monocytogenes serotype 4a (strain M7)
10 reactions and 9 genes.
The model assigns no subsystems; reactions are grouped by the KEGG pathway of their KEGG reaction, so a group may be only a fragment of its pathway. Arrows are two-way because the pipeline did not curate directions.

- glycerone phosphate <-> D-glyceraldehyde 3-phosphate in the intracellular. D-glyceraldehyde-3-phosphate aldose-ketose-isomerase (EC 5.3.1.1), encoded by LMM7_0374 or LMM7_2499. KEGG R01015.
- H2O + 1D-myo-inositol 3-phosphate(2-) <-> myo-inositol + phosphate in the intracellular. 1D-myo-Inositol 3-phosphate phosphohydrolase (EC 3.1.3.25), encoded by LMM7_1092. KEGG R01187.
- H2O + 1D-myo-inositol 4-phosphate(2-) <-> myo-inositol + phosphate in the intracellular. 1D-myo-Inositol 4-phosphate phosphohydrolase (EC 3.1.3.25), encoded by LMM7_1092. KEGG R01186.
- H2O + 1D-myo-inositol 1-phosphate(2-) <-> myo-inositol + phosphate in the intracellular. 1D-myo-Inositol 1-phosphate phosphohydrolase (EC 3.1.3.25), encoded by LMM7_1092. KEGG R01185.
- H2O + a 1-phosphatidyl-1D-myo-inositol <-> 1,2-diacyl-sn-glycerol + 1D-myo-inositol 1-phosphate(2-) in the intracellular. 1-Phosphatidyl-D-myo-inositol inositolphosphohydrolase (EC 3.1.4.3, 4.6.1.13), encoded by LMM7_0226 or LMM7_0222. KEGG R03332.
- H(+) + 3D-3,5/4-trihydroxycyclohexane-1,2-dione + H2O <-> H(+) + 5-deoxy-D-glucuronate in the intracellular. 3D-(3,5/4)-Trihydroxycyclohexane-1,2-dione acylhydrolase (decyclizing) (EC 3.7.1.-, 3.7.1.n2), encoded by LMM7_0412. KEGG R08603.
- 5-dehydro-2-deoxy-D-gluconate <-> 5-deoxy-D-glucuronate in the intracellular. 5-Deoxy-glucuranate isomerase (EC 5.3.1.-, 5.3.1.n1), encoded by LMM7_0410. KEGG R08503.
- H(+) + 6-phosphonato-5-dehydro-2-deoxy-D-gluconate(3-) + ADP <-> 5-dehydro-2-deoxy-D-gluconate + ATP in the intracellular. ATP:5-dehydro-2-deoxy-D-gluconate 6-phosphotransferase (EC 2.7.1.92), encoded by LMM7_0411. KEGG R05661.
- CoA + 3-oxopropanoate + NAD(+) <-> NADH(2-) + CO(2) + acetyl-CoA(4-) in the intracellular. 3-Oxopropanoate:NAD+ oxidoreductase (decarboxylating, CoA-acetylating) (EC 1.2.1.-, 1.2.1.18, 1.2.1.27), encoded by LMM7_0409. KEGG R00705.
- CO(2) + acetyl-CoA(4-) + NADPH <-> CoA + 3-oxopropanoate + NADP(+) in the intracellular. 3-Oxopropanoate:NADP+ oxidoreductase (decarboxylating, CoA-acetylating) (EC 1.2.1.-, 1.2.1.18), encoded by LMM7_0409. KEGG R00706.